One subsystem of AAA278I18 (celawson87/reverseEcology), a genome-scale metabolic model of an organism or community that the file does not name: 3 reactions and 3 genes.
The model file names no subsystems; reactions are grouped by the subsystem or pathway that their identifiers have in BiGG, VMH, KEGG or MetaCyc, so a group may be only a fragment of its pathway.

1. D-Fructose-1,6-bisphosphate D-glyceraldehyde-3-phosphate-lyase, EC 4.1.2.13
   D-fructose-1,6-bisphosphate <-> Glyceraldehyde3-phosphate + Glycerone-phosphate  (cytosol)
   Genes: AAA278I18_CDS_1709

2. ATP:D-fructose-6-phosphate 1-phosphotransferase, EC 2.7.1.11
   D-fructose-6-phosphate + ATP <-> ADP + D-fructose-1,6-bisphosphate  (cytosol)
   Genes: AAA278I18_CDS_1554

3. D-Fructose-1,6-bisphosphate 1-phosphohydrolase, EC 3.1.3.11
   H2O + D-fructose-1,6-bisphosphate -> D-fructose-6-phosphate + H+ + Phosphate  (cytosol)
   Genes: AAA278I18_CDS_1156

Genes: AAA278I18_CDS_1709, AAA278I18_CDS_1554, AAA278I18_CDS_1156

Subsystem: Methane metabolism